28091.9 (emmamglass/PATHGENN): Valine, leucine and isoleucine biosynthesis
Organism: Neisseria weaveri
17 reactions and 11 genes.
The model file names no subsystems; reactions are grouped by the subsystem or pathway that their identifiers have in BiGG, VMH, KEGG or MetaCyc, so a group may be only a fragment of its pathway.
The model names genes by KEGG entries, such as rub:GBA63_11955. These are probably homologs, not this organism's own genes.

- 2 Pyruvate + H+ -> CO2 + (2S)-2-hydroxy-2-methyl-3-oxobutanoate in the cytosol. (S)-2-acetolactate pyruvate-lyase (carboxylating) (EC 2.2.1.6, 4.1.3.18), encoded by rub:GBA63_11955 or nwe:SAMEA3174300_1083 or nwe:SAMEA3174300_1084.
- NADPH + H+ + (2S)-2-hydroxy-2-methyl-3-oxobutanoate <-> NADP + (2R)-2,3-dihydroxy-3-methylbutanoate in the cytosol. (R)-2,3-Dihydroxy-3-methylbutanoate:NADP+ oxidoreductase (isomerizing) (EC 1.1.1.86), encoded by nwe:SAMEA3174300_1082.
- (2R)-2,3-dihydroxy-3-methylbutanoate -> H2O + 3-Methyl-2-oxobutanoate in the cytosol. (R)-2,3-Dihydroxy-3-methylbutanoate hydro-lyase (EC 4.2.1.9), encoded by nzo:SAMEA4504057_1057.
- Pyruvate + L-Valine <-> L-Alanine + 3-Methyl-2-oxobutanoate in the cytosol. Valine--Pyruvate Aminotransferase (EC 2.6.1.66), encoded by lhk:LHK_02491 or nwe:SAMEA3174300_1478.
- H2O + Acetyl-CoA + 3-Methyl-2-oxobutanoate -> CoA + H+ + 2-Isopropylmalate in the cytosol. 2-Isopropylmalate Synthase (EC 2.3.3.13, 4.1.3.12), encoded by nwe:SAMEA3174300_0192.
- 2-Isopropylmalate <-> H2O + 2-Isopropylmaleate in the cytosol. Isopropylmalate Isomerase (EC 4.2.1.33), encoded by nwe:SAMEA3174300_0596 or nwe:SAMEA3174300_0599.
- 3-Isopropylmalate <-> 2-Isopropylmaleate + H2O in the cytosol. Isopropylmalate Isomerase (EC 4.2.1.33), encoded by nwe:SAMEA3174300_0596 or nwe:SAMEA3174300_0599.
- (2S)-2-hydroxy-2-methyl-3-oxobutanoate <-> 2-Oxo-3-hydroxyisovalerate in the cytosol. (S)-2-Acetolactate methylmutase (EC 1.1.1.86, 5.4.99.3), encoded by nwe:SAMEA3174300_1082.
- NADP + 2,3-Dihydroxy-isovalerate <-> NADPH + H+ + 2-Oxo-3-hydroxyisovalerate in the cytosol. (R)-2,3-Dihydroxy-3-methylbutanoate:NADP+ oxidoreductase (EC 1.1.1.86), encoded by nwe:SAMEA3174300_1082.
- D-Citramalate <-> H2O + Citraconate in the cytosol. (R)-2-Methylmalate Hydro-Lyase (EC 4.2.1.35), encoded by nwe:SAMEA3174300_0596 or nwe:SAMEA3174300_0599.
- Citraconate + H2O <-> D-erythro-3-Methylmalate in the cytosol. 2-methylmaleate hydratase, encoded by nwe:SAMEA3174300_0596 or nwe:SAMEA3174300_0599.
- NAD + D-erythro-3-Methylmalate -> NADH + CO2 + 2-Oxobutyrate in the cytosol. (2R,3S)-3-methylmalate:NAD+ oxidoreductase (EC 1.1.1.85), encoded by nwe:SAMEA3174300_0595.
- Pyruvate + H+ + 2-Oxobutyrate <-> CO2 + 2-Aceto-2-hydroxybutanoate in the cytosol. Acetolactate Synthase (EC 2.2.1.6), encoded by rub:GBA63_11955 or nwe:SAMEA3174300_1083 or nwe:SAMEA3174300_1084.
- 2-Aceto-2-hydroxybutanoate <-> (R)-3-Hydroxy-3-methyl-2-oxopentanoate in the cytosol. (S)-2-Aceto-2-hydroxybutanoate:NADP+ oxidoreductase (isomerizing) (EC 1.1.1.86, 5.4.99.3), encoded by nwe:SAMEA3174300_1082.
- NADP + 2,3-Dihydroxy-3-methylvalerate <-> NADPH + H+ + (R)-3-Hydroxy-3-methyl-2-oxopentanoate in the cytosol. (R)-2,3-Dihydroxy-3-methylpentanoate:NADP+ oxidoreductase (EC 1.1.1.86), encoded by nwe:SAMEA3174300_1082.
- 2,3-Dihydroxy-3-methylvalerate -> H2O + 3MOP in the cytosol. Dihydroxy-Acid Dehydratase (EC 4.2.1.9), encoded by nzo:SAMEA4504057_1057.
- NAD + 3-Isopropylmalate <-> 2-isopropyl-3-oxosuccinate + NADH + H+ in the cytosol. (2R,3S)-3-isopropylmalate:NAD+ oxidoreductase (EC 1.1.1.85), encoded by nwe:SAMEA3174300_0595.